One subsystem of AGORA2 Acinetobacter baumannii Ab11111, a genome-scale metabolic model of Acinetobacter baumannii Ab11111, version 2.01: 6 reactions and 2 genes.

reaction | equation | compartment | EC | gene rule | PMID
Chloramphenicol Microbiota nitroreduction | Chloramphenicol + H+ + NADPH <=> H2O + NADP+ + Nitrosochloramphenicol | cytosol | - | 1168588.3.1474.peg or 1168588.3.696.peg | -
Cytochrome Cbb3 oxidase (Ubiquinol), periplasmatic | 4 H+ [cytosol] + 0.5 O2 [cytosol] + Ubiquinol-8 [cytosol] => H2O [cytosol] + 4 H+ [periplasm] + Ubiquinone-8 [cytosol] | several | - | - | -
Clonazepam Microbiota nitroreduction | Clonazepam + 3 H+ + 3 NADPH <=> 7-Aminoclonazepam + 2 H2O + 3 NADP+ | cytosol | - | 1168588.3.1474.peg or 1168588.3.696.peg | -
H+/K+ Gastric/Non-Gastric P-ATPase And ABC ATPase, periplasmatic | ATP [cytosol] + H2O [cytosol] + potassium [periplasm] => ADP [cytosol] + H+ [periplasm] + potassium [cytosol] + phosphate [cytosol] | several | 3.6.3.10, 3.6.3.12 | - | -
Nitrazepam Microbiota nitroreduction | 3 H+ + 3 NADPH + Nitrazepam, Benzalin, Neozepam <=> 7-Amino Nitrozepam + 2 H2O + 3 NADP+ | cytosol | - | 1168588.3.1474.peg or 1168588.3.696.peg | -
NAD(P) transhydrogenase, periplasmatic | 2 H+ [periplasm] + NADH [cytosol] + NADP+ [cytosol] => 2 H+ [cytosol] + NAD+ [cytosol] + NADPH [cytosol] | several | 1.6.1.1 | - | -

Genes: 1168588.3.1474.peg, 1168588.3.696.peg

Subsystem: Drug metabolism